Folate biosynthesis in Eggerthella lenta DSM 2243
Subsystem of . (ModelSEED/MicrobiomeNotebooks), a genome-scale metabolic model of Eggerthella lenta DSM 2243. It holds 11 reactions and 7 genes.
The model file names no subsystems; reactions are grouped by the subsystem or pathway that their identifiers have in BiGG, VMH, KEGG or MetaCyc, so a group may be only a fragment of its pathway.

- ATP + 6-hydroxymethyl dihydropterin => AMP + H+ + 2-Amino-4-hydroxy-6-hydroxymethyl-7-8-dihydropteridinediphosphate in the cytosol. ATP:2-amino-4-hydroxy-6-hydroxymethyl-7,8-dihydropteridine 6'-pyrophosphotransferase (EC 2.7.6.3), encoded by LPHMCO_14735.
- ABEE + 2-Amino-4-hydroxy-6-hydroxymethyl-7-8-dihydropteridinediphosphate => PPi + H+ + Dihydropteroate in the cytosol. 2-amino-4-hydroxy-6-hydroxymethyl-7,8-dihydropteridine-diphosphate:4-aminobenzoate 2-amino-4-hydroxydihydropteridine-6-methenyltransferase (EC 2.5.1.15), encoded by LPHMCO_14735 or LPHMCO_14735.
- ABEE + 6-hydroxymethyl dihydropterin <=> H2O + Dihydropteroate in the cytosol. 2-amino-4-hydroxy-6-hydroxymethyl-7,8-dihydropteridine:4-aminobenzoate 2-amino-4-hydroxydihydropteridine-6-methenyltransferase (EC 2.5.1.15), encoded by LPHMCO_14735 or LPHMCO_14735.
- ATP + L-Glutamate + Dihydropteroate => ADP + Phosphate + H+ + Dihydrofolate in the cytosol. 7,8-dihydropteroate:L-glutamate ligase (ADP-forming) (EC 6.3.2.12, 6.3.2.17), encoded by LPHMCO_14145 and LPHMCO_14145.
- ADC => Pyruvate + H+ + ABEE in the cytosol. 4-amino-4-deoxychorismate pyruvate-lyase (EC 4.1.3.38), encoded by LPHMCO_13000.
- H2O + GTP => Formamidopyrimidine nucleoside triphosphate in the cytosol. GTP 8,9-hydrolase (EC 3.5.4.16), encoded by LPHMCO_00660.
- H2O + Formamidopyrimidine nucleoside triphosphate <=> Formate + H+ + 2,5-Diaminopyrimidine nucleoside triphosphate in the cytosol. formamidopyrimidine nucleoside triphosphate amidohydrolase (EC 3.5.4.16), encoded by LPHMCO_00660.
- 2,5-Diaminopyrimidine nucleoside triphosphate <=> 2,5-Diamino-6-(5'-triphosphoryl-3',4'-trihydroxy-2'-oxopentyl)- amino-4-oxopyrimidine in the cytosol. 2,5-Diaminopyrimidine nucleoside triphosphate mutase (EC 3.5.4.16), encoded by LPHMCO_00660 or LPHMCO_10030.
- 2,5-Diamino-6-(5'-triphosphoryl-3',4'-trihydroxy-2'-oxopentyl)- amino-4-oxopyrimidine => H2O + 7,8-Dihydroneopterin 3'-triphosphate in the cytosol. 2-Amino-4-hydroxy-6-(erythro-1,2,3-trihydroxypropyl) dihydropteridine triphosphate hydrolase (EC 3.5.4.16), encoded by LPHMCO_00660 or LPHMCO_06855.
- H2O + 7,8-Dihydroneopterin 3'-triphosphate <=> H+ + Acetaldehyde + Triphosphate + 2-amino-4-oxo-3,4,5,6,7,8-hexahydropteridine-6-carboxylate in the cytosol. 7,8-dihydroneopterin 3'-triphosphate acetaldehyde-lyase (6-carboxy-5,6,7,8-tetrahydropterin and triphosphate-forming) (EC 4.1.2.50), encoded by LPHMCO_01670.
- ATP + L-Glutamate + Tetrahydrofolate => ADP + Phosphate + H+ + THF-L-glutamate in the cytosol. Tetrahydrofolate:L-glutamate gamma-ligase (ADP-forming) (EC 6.3.2.17), encoded by LPHMCO_14145.

Genes: LPHMCO_14735, LPHMCO_00660, LPHMCO_06855, LPHMCO_10030, LPHMCO_13000, LPHMCO_14145, LPHMCO_01670